Lysine biosynthesis in an organism or community that the file does not name
Subsystem of NL_bin_36_pep (JianfengLiu1/Biohydrogen_GEMs_iMeta), a genome-scale metabolic model of an organism or community that the file does not name. It holds 4 reactions and 3 genes.
The model file names no subsystems; reactions are grouped by the subsystem or pathway that their identifiers have in BiGG, VMH, KEGG or MetaCyc, so a group may be only a fragment of its pathway.

reaction | equation | compartment | EC | gene rule | PMID
Dihydrodipicolinate reductase (NADH) reversible | 2,3-Dihydrodipicolinate + H+ + NADH -> NAD+ + 2,3,4,5-Tetrahydrodipicolinate | cytosol | 1.3.1.26 | NL_bin_36_GM001007 | -
L-2,3,4,5-tetrahydrodipicolinate N2-acetyltransferase | Acetyl-CoA + H2O + 2,3,4,5-Tetrahydrodipicolinate <-> CoA + N-Acetyl-L-2-amino-6-oxopimelate | cytosol | 2.3.1.-, 2.3.1.89 | NL_bin_36_GM001008 | -
E N-acetyl-L,L-diaminopimelate aminotransferase | L-Glutamate + N-Acetyl-L-2-amino-6-oxopimelate <-> 2-Oxoglutarate + N6-Acetyl-LL-2,6-diaminoheptanedioate | cytosol | 2.6.1.- | - | -
N-acetyl-L,L-diaminopimelate deacetylase | H2O + N6-Acetyl-LL-2,6-diaminoheptanedioate <-> LL-2,6-Diaminoheptanedioate + Acetate | cytosol | 3.5.1.47 | NL_bin_36_GM001000 | -

Genes: NL_bin_36_GM001000, NL_bin_36_GM001007, NL_bin_36_GM001008